Organism: Homo sapiens
Category: Metabolic

## Reactions and transport
1. NADH + Dihydroxyacetone phosphate + Hydrogen Ion => NAD + Glycerol 3-phosphate; catalysed by Glycerol-3-phosphate dehydrogenase [NAD(+)], cytoplasmic (GPD1)
2. Heneicosanoyl-CoA + Glycerol 3-phosphate => Coenzyme A + LPA(21:0/0:0); catalysed by Glycerol-3-phosphate acyltransferase 1, mitochondrial (GPAM)
3. LPA(21:0/0:0) + Octanoyl-CoA => Coenzyme A + PA(21:0/8:0); catalysed by 1-acyl-sn-glycerol-3-phosphate acyltransferase alpha (AGPAT1)
4. Water + PA(21:0/8:0) => DG(21:0/8:0/0:0) + Phosphate; catalysed by Phosphatidate phosphatase LPIN1 (LPIN1)
5. DG(21:0/8:0/0:0) + Isodocosanoyl-CoA => Coenzyme A + TG(21:0/8:0/i-22:0); catalysed by Diacylglycerol O-acyltransferase 1 (DGAT1)

## Linked pathways
Glycolysis via Dihydroxyacetone phosphate

## Proteins
Glycerol-3-phosphate acyltransferase 1, mitochondrial (GPAM, Q9HCL2); Glycerol-3-phosphate dehydrogenase [NAD(+)], cytoplasmic (GPD1, P21695); 1-acyl-sn-glycerol-3-phosphate acyltransferase alpha (AGPAT1, Q99943); Diacylglycerol O-acyltransferase 1 (DGAT1, O75907); Phosphatidate phosphatase LPIN1 (LPIN1, Q14693)

## Metabolites
Coenzyme A; DG(21:0/8:0/0:0); Dihydroxyacetone phosphate; Glycerol 3-phosphate; Heneicosanoyl-CoA; Hydrogen Ion; Isodocosanoyl-CoA; LPA(21:0/0:0); NAD; NADH; Octanoyl-CoA; PA(21:0/8:0); Phosphate; TG(21:0/8:0/i-22:0); Water

## Summary
A triglyceride (TG, triacylglycerol, TAG, or triacylglyceride) is an ester derived from glycerol and three fatty acids. Triglycerides are the main constituents of body fat in humans and other animals, as well as vegetable fat. They are also present in the blood to enable the bidirectional transference of adipose fat and blood glucose from the liver, and are a major component of human skin oils. (Wikipedia) De novo biosynthesis of triglycerides is also known as the phosphatidic acid pathway, and it is mainly associated with the liver and adipose tissue. All membrane-localized enzymes are coloured dark green in the image. First, dihydroxyacetone phosphate (or glycerone phosphate) from glycolysis is used by the cytosolic enzyme glycerol-3-phosphate dehydrogenase [NAD(+)] to synthesize sn-glycerol 3-phosphate. Second, the mitochondrial outer membrane enzyme glycerol-3-phosphate acyltransferase esterifies an acyl-group to the sn-1 position of sn-glycerol 3-phosphate to form 1-acyl-sn-glycerol 3-phosphate (lysophosphatidic acid or LPA). The next three steps are localized to the endoplasmic reticulum membrane. The enzyme 1-acyl-sn-glycerol-3-phosphate acyltransferase converts LPA into phosphatidic acid (1,2-diacyl-sn-glycerol 3-phosphate) by esterifying an acyl-group to the sn-2 position of the glycerol backbone. Next, magnesium-dependent phosphatidate phosphatase catalyzes the conversion of phosphatidic acid into diacylglycerol. Last, the enzyme diacylglycerol O-acyltransferase synthesizes triacylglycerol from diacylglycerol and a fatty acyl-CoA.

## References
PMID 18238778, PMID 21873652, PMID 16214399, PMID 8944226, PMID 24549054, PMID 7772607, PMID 14702039, PMID 17974005

Pathway: De Novo Triacylglycerol Biosynthesis TG(21:0/8:0/i-22:0) (SMP0035516, PW036418)